De Novo Triacylglycerol Biosynthesis TG(20:2(11Z,14Z)/14:0/20:2(11Z,14Z)) (PW142661)

Organism: Mus musculus
Category: Metabolic
Propagated by homology from PW035412

Description:
A triglyceride (TG, triacylglycerol, TAG, or triacylglyceride) is an ester derived from glycerol and three fatty acids. Triglycerides are the main constituents of body fat in humans and other animals, as well as vegetable fat. They are also present in the blood to enable the bidirectional transference of adipose fat and blood glucose from the liver, and are a major component of human skin oils. (Wikipedia) De novo biosynthesis of triglycerides is also known as the phosphatidic acid pathway, and it is mainly associated with the liver and adipose tissue. All membrane-localized enzymes are coloured dark green in the image. First, dihydroxyacetone phosphate (or glycerone phosphate) from glycolysis is used by the cytosolic enzyme glycerol-3-phosphate dehydrogenase [NAD(+)] to synthesize sn-glycerol 3-phosphate. Second, the mitochondrial outer membrane enzyme glycerol-3-phosphate acyltransferase esterifies an acyl-group to the sn-1 position of sn-glycerol 3-phosphate to form 1-acyl-sn-glycerol 3-phosphate (lysophosphatidic acid or LPA). The next three steps are localized to the endoplasmic reticulum membrane. The enzyme 1-acyl-sn-glycerol-3-phosphate acyltransferase converts LPA into phosphatidic acid (1,2-diacyl-sn-glycerol 3-phosphate) by esterifying an acyl-group to the sn-2 position of the glycerol backbone. Next, magnesium-dependent phosphatidate phosphatase catalyzes the conversion of phosphatidic acid into diacylglycerol. Last, the enzyme diacylglycerol O-acyltransferase synthesizes triacylglycerol from diacylglycerol and a fatty acyl-CoA.

Reactions among these elements:
1. Dihydroxyacetone phosphate + NADH => Glycerol 3-phosphate + NAD; catalysed by Glycerol-3-phosphate dehydrogenase [NAD(+)], cytoplasmic (Gpd1)
2. Eicosadienoyl-CoA + Glycerol 3-phosphate => Coenzyme A + LysoPA(20:2(11Z,14Z)/0:0); catalysed by Glycerol-3-phosphate acyltransferase (Gpam)
3. LysoPA(20:2(11Z,14Z)/0:0) + Tetradecanoyl-CoA  => Coenzyme A + PA(20:2(11Z,14Z)/14:0); catalysed by 1-Acyl-sn-glycerol-3-phosphate acyltransferase
4. PA(20:2(11Z,14Z)/14:0) + Water => DG(20:2(11Z,14Z)/14:0/0:0) + Phosphate; catalysed by Phosphatidate phosphatase
5. DG(20:2(11Z,14Z)/14:0/0:0) + Eicosadienoyl-CoA => TG(20:2(11Z,14Z)/14:0/20:2(11Z,14Z)) + Coenzyme A; catalysed by Diacylglycerol O-acyltransferase

Proteins:
Glycerol-3-phosphate dehydrogenase [NAD(+)], cytoplasmic (Gpd1, P13707); Glycerol-3-phosphate dehydrogenase [NAD(+)], cytoplasmic (Gpd1, Q5DTS5); Glycerol-3-phosphate acyltransferase; 1-acyl-sn-glycerol-3-phosphate acyltransferase

Genes in the diagram:
Gpam, Agpat1, Lpin1, Dgat1

Metabolites:
Coenzyme A; DG(20:2(11Z,14Z)/14:0/0:0); Dihydroxyacetone phosphate; Eicosadienoyl-CoA; Glycerol 3-phosphate; Hydrogen Ion; LysoPA(20:2(11Z,14Z)/0:0); NAD; NADH; PA(20:2(11Z,14Z)/14:0); Phosphate; Tetradecanoyl-CoA ; TG(20:2(11Z,14Z)/14:0/20:2(11Z,14Z)); Water